Pathway: Nucleotide metabolism - Clostridium beijerinckii NCIMB 14988
KEGG pathway cbei01232
Organism: Clostridium beijerinckii NCIMB 14988 (Prokaryotes > Bacteria > Clostridia > Clostridium)
Genes are placed on KEGG's reference pathway by orthology. The organism may not use every step.
Class: Pathway map

[Deoxyribonucleotide biosynthesis, ADP/GDP/CDP/UDP => dATP/dGTP/dCTP/dUTP (module M00053, complete in this genome)]
Step 1: ADP => dADP. dADP + Thioredoxin disulfide + H2O <=> Thioredoxin + ADP (R02017, EC 1.17.4.1). Catalysed by ribonucleoside-diphosphate reductase alpha chain: LF65_00232; ribonucleoside-diphosphate reductase beta chain: LF65_00233.
Step 2: dADP <=> dATP. ATP + dADP <=> ADP + dATP (R01137, EC 2.7.4.6). Catalysed by nucleoside-diphosphate kinase: LF65_04751.
Step 3: New starting compound: GDP => dGDP. dGDP + Thioredoxin disulfide + H2O <=> GDP + Thioredoxin (R02019, EC 1.17.4.1). Catalysed by ribonucleoside-diphosphate reductase alpha chain: LF65_00232; ribonucleoside-diphosphate reductase beta chain: LF65_00233.
Step 4: dGDP <=> dGTP. ATP + dGDP <=> ADP + dGTP (R01857, EC 2.7.4.6). Catalysed by nucleoside-diphosphate kinase: LF65_04751.
Step 5: New starting compound: CDP => dCDP. dCDP + Thioredoxin disulfide + H2O <=> Thioredoxin + CDP (R02024, EC 1.17.4.1). Catalysed by ribonucleoside-diphosphate reductase alpha chain: LF65_00232; ribonucleoside-diphosphate reductase beta chain: LF65_00233.
Step 6: dCDP <=> dCTP. ATP + dCDP <=> ADP + dCTP (R02326, EC 2.7.4.6). Catalysed by nucleoside-diphosphate kinase: LF65_04751.
Step 7: New starting compound: UDP <=> dUDP. dUDP + Thioredoxin disulfide + H2O <=> Thioredoxin + UDP (R02018, EC 1.17.4.1). Catalysed by ribonucleoside-diphosphate reductase alpha chain: LF65_00232; ribonucleoside-diphosphate reductase beta chain: LF65_00233.
Step 8: dUDP <=> dUTP. ATP + dUDP <=> ADP + dUTP (R02331, EC 2.7.4.6). Catalysed by nucleoside-diphosphate kinase: LF65_04751.

[Pyrimidine deoxyribonucleotide biosynthesis, UDP => dTTP (module M00938, complete in this genome)]
Step 1: UDP <=> dUDP. Reaction R02018 (LF65_00232, LF65_00233), as in step 7 of module M00053.
Step 2: dUDP <=> dUTP. Reaction R02331 (LF65_04751), as in step 8 of module M00053.
Step 3: dUTP => dUMP. dUTP + H2O <=> dUMP + Diphosphate (R02100, EC 3.6.1.23). Catalysed by dUTP diphosphatase: LF65_00731.
Step 4: dUMP => dTMP. dUMP + 5,10-Methylenetetrahydrofolate <=> Dihydrofolate + dTMP (R02101, EC 2.1.1.45). Catalysed by thymidylate synthase: LF65_05567.
Step 5: dTMP => dTDP. ATP + dTMP <=> ADP + dTDP (R02094, EC 2.7.4.9). Catalysed by dTMP kinase: LF65_00147.
Step 6: dTDP <=> dTTP. ATP + dTDP <=> ADP + dTTP (R02093, EC 2.7.4.6). Catalysed by nucleoside-diphosphate kinase: LF65_04751.

[Guanine ribonucleotide biosynthesis, IMP => GDP,GTP (module M00050, complete in this genome)]
Step 1: IMP => Xanthosine 5'-phosphate. IMP + NAD+ + H2O <=> Xanthosine 5'-phosphate + NADH + H+ (R01130, EC 1.1.1.205). Catalysed by IMP dehydrogenase: LF65_00366, LF65_02426.
Step 2: Xanthosine 5'-phosphate => GMP. ATP + Xanthosine 5'-phosphate + Ammonia <=> AMP + Diphosphate + GMP (R01230, EC 6.3.5.2). Catalysed by GMP synthase (glutamine-hydrolysing): LF65_00367. Alternatively: ATP + Xanthosine 5'-phosphate + L-Glutamine + H2O <=> AMP + Diphosphate + GMP + L-Glutamate (R01231, EC 6.3.5.2). Catalysed by GMP synthase (glutamine-hydrolysing): LF65_00367.
Step 3: GMP <=> GDP. ATP + GMP <=> ADP + GDP (R00332, EC 2.7.4.8). Catalysed by guanylate kinase: LF65_01264.
Step 4: GDP <=> GTP. ATP + GDP <=> ADP + GTP (R00330, EC 2.7.4.6). Catalysed by nucleoside-diphosphate kinase: LF65_04751.

[Pyrimidine ribonucleotide biosynthesis, UMP => UDP/UTP,CDP/CTP (module M00052, complete in this genome)]
Step 1: UMP <=> UDP. ATP + UMP <=> ADP + UDP (R00158, EC 2.7.4.22). Catalysed by uridylate kinase: pyrH (LF65_01316).
Step 2: UDP <=> UTP. ATP + UDP <=> ADP + UTP (R00156, EC 2.7.4.6). Catalysed by nucleoside-diphosphate kinase: LF65_04751.
Step 3: UTP => CTP. ATP + UTP + Ammonia <=> ADP + Orthophosphate + CTP (R00571, EC 6.3.4.2). Catalysed by CTP synthase: LF65_00456. Alternatively: ATP + UTP + L-Glutamine + H2O <=> ADP + Orthophosphate + CTP + L-Glutamate (R00573, EC 6.3.4.2). Catalysed by CTP synthase: LF65_00456.
Step 4: CTP <=> CDP. ATP + CDP <=> ADP + CTP (R00570, EC 2.7.4.6). Catalysed by nucleoside-diphosphate kinase: LF65_04751.

[Adenine ribonucleotide biosynthesis, IMP => ADP,ATP (module M00049, complete in this genome)]
Step 1: IMP => N6-(1,2-Dicarboxyethyl)-AMP. GTP + IMP + L-Aspartate <=> GDP + Orthophosphate + N6-(1,2-Dicarboxyethyl)-AMP (R01135, EC 6.3.4.4). Catalysed by adenylosuccinate synthase: LF65_02391, LF65_05754.
Step 2: N6-(1,2-Dicarboxyethyl)-AMP => AMP. N6-(1,2-Dicarboxyethyl)-AMP <=> Fumarate + AMP (R01083, EC 4.3.2.2). Catalysed by adenylosuccinate lyase: LF65_01347.
Step 3: AMP <=> ADP. ATP + AMP <=> 2 ADP (R00127, EC 2.7.4.3). Catalysed by adenylate kinase: LF65_00209.
Step 4: ADP <=> ATP. ATP + NDP <=> ADP + Nucleoside triphosphate (R00331, EC 2.7.4.6). Catalysed by nucleoside-diphosphate kinase: LF65_04751.

[Adenine ribonucleotide degradation, AMP => Urate (module M00958, partly present)]
Step 1: AMP => IMP. Reaction R00181. No gene is listed for this step.
Step 2: IMP => Inosine. IMP + H2O <=> Inosine + Orthophosphate (R01126, EC 3.1.3.5). Catalysed by 5'/3'-nucleotidase: LF65_01059; 2',3'-cyclic-nucleotide 2'-phosphodiesterase / 3'-nucleotidase / 5'-nucleotidase: LF65_00706.
Step 3: From the substrate of step 1: AMP => Adenosine. AMP + H2O <=> Adenosine + Orthophosphate (R00183, EC 3.1.3.5). Catalysed by 5'/3'-nucleotidase: LF65_01059; 2',3'-cyclic-nucleotide 2'-phosphodiesterase / 3'-nucleotidase / 5'-nucleotidase: LF65_00706.
Step 4: Adenosine => Inosine. Adenosine + H2O <=> Inosine + Ammonia (R01560, EC 3.5.4.4). Catalysed by purine-nucleoside/S-methyl-5'-thioadenosine phosphorylase / adenosine deaminase: LF65_01248.
Step 5: Inosine <=> Hypoxanthine. Inosine + Orthophosphate <=> Hypoxanthine + alpha-D-Ribose 1-phosphate (R01863, EC 2.4.2.1). Catalysed by purine-nucleoside phosphorylase: LF65_03522, LF65_04649; purine-nucleoside/S-methyl-5'-thioadenosine phosphorylase / adenosine deaminase: LF65_01248; purine/pyrimidine-nucleoside phosphorylase: LF65_01936.
Step 6: Hypoxanthine => Xanthine. Hypoxanthine + NAD+ + H2O <=> Xanthine + NADH + H+ (R01768, EC 1.17.1.4). Catalysed by xanthine dehydrogenase FAD-binding subunit: LF65_02155.
Step 7: Xanthine => Urate. Xanthine + NAD+ + H2O <=> Urate + NADH + H+ (R02103, EC 1.17.1.4). Catalysed by xanthine dehydrogenase FAD-binding subunit: LF65_02155.

[Guanine ribonucleotide degradation, GMP => Urate (module M00959, partly present)]
Step 1: GMP => Guanosine. GMP + H2O <=> Guanosine + Orthophosphate (R01227, EC 3.1.3.5). Catalysed by 5'/3'-nucleotidase: LF65_01059; 2',3'-cyclic-nucleotide 2'-phosphodiesterase / 3'-nucleotidase / 5'-nucleotidase: LF65_00706.
Step 2: Guanosine <=> Guanine. Guanosine + Orthophosphate <=> Guanine + alpha-D-Ribose 1-phosphate (R02147, EC 2.4.2.1). Catalysed by purine-nucleoside phosphorylase: LF65_03522, LF65_04649; purine-nucleoside/S-methyl-5'-thioadenosine phosphorylase / adenosine deaminase: LF65_01248; purine/pyrimidine-nucleoside phosphorylase: LF65_01936.
Step 3: Guanine => Xanthine. Guanine + H2O <=> Xanthine + Ammonia (R01676, EC 3.5.4.3). Catalysed by guanine deaminase: LF65_02142.
Step 4: Xanthine => Urate. Reaction R02103 (LF65_02155), as in step 7 of module M00958.

[Further reactions]
* Adenine <=> AMP. AMP + Diphosphate <=> Adenine + 5-Phospho-alpha-D-ribose 1-diphosphate (R00190, EC 2.4.2.7). Catalysed by adenine phosphoribosyltransferase: LF65_01754.
* Adenine => Hypoxanthine. Adenine + H2O <=> Hypoxanthine + Ammonia (R01244, EC 3.5.4.2). Catalysed by adenine deaminase: LF65_01409.
* Hypoxanthine => IMP. IMP + Diphosphate <=> Hypoxanthine + 5-Phospho-alpha-D-ribose 1-diphosphate (R01132, EC 2.4.2.8). Catalysed by hypoxanthine phosphoribosyltransferase: LF65_00126, LF65_04747.
* dGTP => Deoxyguanosine. dGTP + H2O <=> Deoxyguanosine + Triphosphate (R01856, EC 3.1.5.1). Catalysed by dGTPase: LF65_00932.
* dGMP => Deoxyguanosine. dGMP + H2O <=> Deoxyguanosine + Orthophosphate (R01968, EC 3.1.3.5). Catalysed by 5'/3'-nucleotidase: LF65_01059; 2',3'-cyclic-nucleotide 2'-phosphodiesterase / 3'-nucleotidase / 5'-nucleotidase: LF65_00706.
* Deoxyguanosine <=> Guanine. Deoxyguanosine + Orthophosphate <=> Guanine + 2-Deoxy-D-ribose 1-phosphate (R01969, EC 2.4.2.1). Catalysed by purine-nucleoside phosphorylase: LF65_03522, LF65_04649.
* Guanine => GMP. GMP + Diphosphate <=> Guanine + 5-Phospho-alpha-D-ribose 1-diphosphate (R01229, EC 2.4.2.22, 2.4.2.8). Catalysed by hypoxanthine phosphoribosyltransferase: LF65_00126, LF65_04747; xanthine phosphoribosyltransferase: LF65_03103.
* dGMP <=> dGDP. ATP + dGMP <=> ADP + dGDP (R02090, EC 2.7.4.8). Catalysed by guanylate kinase: LF65_01264.
* Uracil => UMP. UMP + Diphosphate <=> Uracil + 5-Phospho-alpha-D-ribose 1-diphosphate (R00966, EC 2.4.2.9). Catalysed by uracil phosphoribosyltransferase: upp (LF65_00466); pyrimidine operon attenuation protein / uracil phosphoribosyltransferase: LF65_01812.
* UMP => Uridine. UMP + H2O <=> Uridine + Orthophosphate (R00963, EC 3.1.3.5). Catalysed by 5'/3'-nucleotidase: LF65_01059; 2',3'-cyclic-nucleotide 2'-phosphodiesterase / 3'-nucleotidase / 5'-nucleotidase: LF65_00706.
* Uridine => UMP. ATP + Uridine <=> ADP + UMP (R00964, EC 2.7.1.48). Catalysed by uridine kinase: LF65_01773, LF65_05040.
* Uridine => UMP. GTP + Uridine <=> GDP + UMP (R00968, EC 2.7.1.48). Catalysed by uridine kinase: LF65_01773, LF65_05040.
* Uridine <=> Uracil. Uridine + Orthophosphate <=> Uracil + alpha-D-Ribose 1-phosphate (R01876, EC 2.4.2.2, 2.4.2.3). Catalysed by uridine phosphorylase: LF65_03526; purine/pyrimidine-nucleoside phosphorylase: LF65_01936.
* CMP => Cytidine. CMP + H2O <=> Cytidine + Orthophosphate (R00511, EC 3.1.3.5). Catalysed by 5'/3'-nucleotidase: LF65_01059; 2',3'-cyclic-nucleotide 2'-phosphodiesterase / 3'-nucleotidase / 5'-nucleotidase: LF65_00706.
* Cytidine => CMP. ATP + Cytidine <=> ADP + CMP (R00513, EC 2.7.1.48). Catalysed by uridine kinase: LF65_01773, LF65_05040.
* CMP <=> CDP. ATP + CMP <=> ADP + CDP (R00512, EC 2.7.4.25). Catalysed by CMP/dCMP kinase: LF65_02979.
* Cytidine => CMP. GTP + Cytidine <=> GDP + CMP (R00517, EC 2.7.1.48). Catalysed by uridine kinase: LF65_01773, LF65_05040.
* Cytidine => Uridine. Cytidine + H2O <=> Uridine + Ammonia (R01878, EC 3.5.4.5). Catalysed by cytidine deaminase: LF65_02787, LF65_03525, LF65_03918.
* Cytidine <=> Cytosine. Cytidine + Orthophosphate <=> Cytosine + alpha-D-Ribose 1-phosphate (R02296, EC 2.4.2.2). Catalysed by purine/pyrimidine-nucleoside phosphorylase: LF65_01936.
* dCMP => dUMP. dCMP + H2O <=> dUMP + Ammonia (R01663, EC 3.5.4.12). Catalysed by dCMP deaminase: LF65_00467.
* dUMP => dUDP. ATP + dUMP <=> ADP + dUDP (R02098, EC 2.7.4.9). Catalysed by dTMP kinase: LF65_00147.
* dUMP => Deoxyuridine. dUMP + H2O <=> Deoxyuridine + Orthophosphate (R02102, EC 3.1.3.5). Catalysed by 5'/3'-nucleotidase: LF65_01059; 2',3'-cyclic-nucleotide 2'-phosphodiesterase / 3'-nucleotidase / 5'-nucleotidase: LF65_00706.
* Deoxyuridine => dUMP. ATP + Deoxyuridine <=> ADP + dUMP (R02099, EC 2.7.1.21). Catalysed by thymidine kinase: LF65_00460.
* dCMP => Deoxycytidine. dCMP + H2O <=> Deoxycytidine + Orthophosphate (R01664, EC 3.1.3.5). Catalysed by 5'/3'-nucleotidase: LF65_01059; 2',3'-cyclic-nucleotide 2'-phosphodiesterase / 3'-nucleotidase / 5'-nucleotidase: LF65_00706.
* dCMP <=> dCDP. ATP + dCMP <=> ADP + dCDP (R01665, EC 2.7.4.25). Catalysed by CMP/dCMP kinase: LF65_02979.
* Deoxycytidine => Deoxyuridine. Deoxycytidine + H2O <=> Deoxyuridine + Ammonia (R02485, EC 3.5.4.5). Catalysed by cytidine deaminase: LF65_02787, LF65_03525, LF65_03918.
* dCTP => dUTP. dCTP + H2O <=> dUTP + Ammonia (R02325, EC 3.5.4.13). Catalysed by dCTP deaminase: LF65_05141.
* dTMP => Thymidine. dTMP + H2O <=> Thymidine + Orthophosphate (R01569, EC 3.1.3.5). Catalysed by 5'/3'-nucleotidase: LF65_01059; 2',3'-cyclic-nucleotide 2'-phosphodiesterase / 3'-nucleotidase / 5'-nucleotidase: LF65_00706.
* Thymidine => dTMP. ATP + Thymidine <=> ADP + dTMP (R01567, EC 2.7.1.21). Catalysed by thymidine kinase: LF65_00460.
* Thymidine <=> Thymine. Thymidine + Orthophosphate <=> Thymine + 2-Deoxy-D-ribose 1-phosphate (R01570, EC 2.4.2.2). Catalysed by purine/pyrimidine-nucleoside phosphorylase: LF65_01936.
* dTTP => dTMP. dTTP + H2O <=> dTMP + Diphosphate (R11323, EC 3.6.1.-). Catalysed by nucleoside triphosphate pyrophosphatase: LF65_00560.
* Adenosine <=> Adenine. Adenosine + Orthophosphate <=> Adenine + alpha-D-Ribose 1-phosphate (R01561, EC 2.4.2.1). Catalysed by purine-nucleoside phosphorylase: LF65_03522, LF65_04649; purine-nucleoside/S-methyl-5'-thioadenosine phosphorylase / adenosine deaminase: LF65_01248; purine/pyrimidine-nucleoside phosphorylase: LF65_01936.
* Xanthine => Xanthosine 5'-phosphate. Xanthosine 5'-phosphate + Diphosphate <=> Xanthine + 5-Phospho-alpha-D-ribose 1-diphosphate (R02142, EC 2.4.2.22, 2.4.2.8). Catalysed by hypoxanthine phosphoribosyltransferase: LF65_00126, LF65_04747; xanthine phosphoribosyltransferase: LF65_03103.
* Xanthosine 5'-phosphate => Xanthosine. Xanthosine 5'-phosphate + H2O <=> Xanthosine + Orthophosphate (R02719, EC 3.1.3.5). Catalysed by 5'/3'-nucleotidase: LF65_01059; 2',3'-cyclic-nucleotide 2'-phosphodiesterase / 3'-nucleotidase / 5'-nucleotidase: LF65_00706.
* Xanthosine <=> Xanthine. Xanthosine + Orthophosphate <=> Xanthine + alpha-D-Ribose 1-phosphate (R02297, EC 2.4.2.1). Catalysed by purine-nucleoside phosphorylase: LF65_03522, LF65_04649; purine/pyrimidine-nucleoside phosphorylase: LF65_01936.
* ATP => dATP. ATP + Formate <=> dATP + CO2 + H2O (R11634, EC 1.1.98.6). Catalysed by ribonucleoside-triphosphate reductase (formate): LF65_00072.
* GTP => dGTP. GTP + Formate <=> dGTP + CO2 + H2O (R11633, EC 1.1.98.6). Catalysed by ribonucleoside-triphosphate reductase (formate): LF65_00072.
* UTP => UMP. UTP + H2O <=> UMP + Diphosphate (R00662, EC 3.6.1.-). Catalysed by nucleoside triphosphate pyrophosphatase: LF65_00560.
* UTP => dUTP. UTP + Formate <=> dUTP + CO2 + H2O (R11635, EC 1.1.98.6). Catalysed by ribonucleoside-triphosphate reductase (formate): LF65_00072.
* CTP => CMP. CTP + H2O <=> CMP + Diphosphate (R00515, EC 3.6.1.-). Catalysed by nucleoside triphosphate pyrophosphatase: LF65_00560.
* CTP => dCTP. CTP + Formate <=> dCTP + CO2 + H2O (R11636, EC 1.1.98.6). Catalysed by ribonucleoside-triphosphate reductase (formate): LF65_00072.
* XTP => Xanthosine 5'-phosphate. XTP + H2O <=> Xanthosine 5'-phosphate + Diphosphate (R02720, EC 3.6.1.66). Catalysed by XTP/dITP diphosphohydrolase: LF65_00392.
* dIDP <=> dITP. ATP + dIDP <=> ADP + dITP (R03530, EC 2.7.4.6). Catalysed by nucleoside-diphosphate kinase: LF65_04751.
* dITP => 2'-Deoxyinosine 5'-phosphate. dITP + H2O <=> 2'-Deoxyinosine 5'-phosphate + Diphosphate (R03531, EC 3.6.1.66). Catalysed by XTP/dITP diphosphohydrolase: LF65_00392.
* 2'-Deoxyinosine 5'-phosphate => Deoxyinosine. 2'-Deoxyinosine 5'-phosphate + H2O <=> Deoxyinosine + Orthophosphate (R12958, EC 3.1.3.5). Catalysed by 5'/3'-nucleotidase: LF65_01059; 2',3'-cyclic-nucleotide 2'-phosphodiesterase / 3'-nucleotidase / 5'-nucleotidase: LF65_00706.
* Deoxyinosine <=> Hypoxanthine. Deoxyinosine + Orthophosphate <=> Hypoxanthine + 2-Deoxy-D-ribose 1-phosphate (R02748, EC 2.4.2.1). Catalysed by purine-nucleoside phosphorylase: LF65_03522, LF65_04649.
* IDP <=> ITP. ATP + IDP <=> ADP + ITP (R00722, EC 2.7.4.6). Catalysed by nucleoside-diphosphate kinase: LF65_04751.
* dAMP <=> dADP. ATP + dAMP <=> ADP + dADP (R01547, EC 2.7.4.3). Catalysed by adenylate kinase: LF65_00209.
* dAMP => Deoxyadenosine. dAMP + H2O <=> Deoxyadenosine + Orthophosphate (R02088, EC 3.1.3.5). Catalysed by 5'/3'-nucleotidase: LF65_01059; 2',3'-cyclic-nucleotide 2'-phosphodiesterase / 3'-nucleotidase / 5'-nucleotidase: LF65_00706.
* Deoxyadenosine <=> Adenine. Deoxyadenosine + Orthophosphate <=> Adenine + 2-Deoxy-D-ribose 1-phosphate (R02557, EC 2.4.2.1). Catalysed by purine-nucleoside phosphorylase: LF65_03522, LF65_04649.

[Modules complete in this genome]
* Adenine ribonucleotide biosynthesis, IMP => ADP,ATP (M00049)
* Guanine ribonucleotide biosynthesis, IMP => GDP,GTP (M00050)
* Pyrimidine ribonucleotide biosynthesis, UMP => UDP/UTP,CDP/CTP (M00052)
* Deoxyribonucleotide biosynthesis, ADP/GDP/CDP/UDP => dATP/dGTP/dCTP/dUTP (M00053)
* Pyrimidine deoxyribonucleotide biosynthesis, UDP => dTTP (M00938)
